A KEGG organism pathway
Organism: Sagittula sp. P11 (Prokaryotes > Bacteria > Alphaproteobacteria > Sagittula)
Genes are placed on KEGG's reference pathway by orthology. The organism may not use every step.

[Reactions]
* 2,5-Dioxopentanoate => 2-Oxoglutarate. 2,5-Dioxopentanoate + NADP+ + H2O <=> 2-Oxoglutarate + NADPH + H+ (R00264, EC 1.2.1.26). Catalysed by 2,5-dioxopentanoate dehydrogenase: CDO87_12035.
* D-Ornithine <=> 5-Amino-2-oxopentanoic acid. D-Ornithine + 2-Oxo acid <=> 5-Amino-2-oxopentanoic acid + D-Amino acid (R02459, EC 2.6.1.21). Catalysed by D-alanine transaminase: CDO87_13355.
* D-Arginine <=> 5-Guanidino-2-oxopentanoate. D-Arginine + 2-Oxo acid <=> 5-Guanidino-2-oxopentanoate + D-Amino acid (R02924, EC 2.6.1.21). Catalysed by D-alanine transaminase: CDO87_13355.
* L-Alanine <=> D-Alanine (R00401, EC 5.1.1.1). Catalysed by alanine racemase: alr (CDO87_00840).
* D-Alanine <=> Pyruvate. D-Alanine + 2-Oxoglutarate <=> Pyruvate + D-Glutamate (R01148, EC 2.6.1.21). Catalysed by D-alanine transaminase: CDO87_13355.
* D-Alanine => D-Alanyl-D-alanine. ATP + 2 D-Alanine <=> ADP + Orthophosphate + D-Alanyl-D-alanine (R01150, EC 6.3.2.4). Catalysed by D-alanine-D-alanine ligase: CDO87_16965.
* D-Alanine <=> Pyruvate. D-Amino acid + Pyruvate <=> 2-Oxo acid + D-Alanine (R01344, EC 2.6.1.21). Catalysed by D-alanine transaminase: CDO87_13355.
* L-Aspartate <=> D-Aspartate (R00491, EC 5.1.1.13). Catalysed by aspartate racemase: CDO87_17065, CDO87_14610.
* D-Glutamine => D-Glutamate. D-Glutamine + H2O <=> D-Glutamate + Ammonia (R01579, EC 3.5.1.2). Catalysed by glutaminase: CDO87_06860; phosphoribosylformylglycinamidine synthase subunit PurQ / glutaminase: CDO87_21720.
* D-Glutamate => 5-Oxo-D-proline. D-Glutamate <=> 5-Oxo-D-proline + H2O (R01583, EC 4.2.1.48). Catalysed by D-glutamate cyclase: CDO87_23055.
* D-Glutamate => UDP-N-acetylmuramoyl-L-alanyl-D-glutamate. ATP + UDP-N-acetylmuramoyl-L-alanine + D-Glutamate <=> ADP + Orthophosphate + UDP-N-acetylmuramoyl-L-alanyl-D-glutamate (R02783, EC 6.3.2.9). Catalysed by UDP-N-acetylmuramoylalanine--D-glutamate ligase: CDO87_16930.
* D-Glutamate => N-Acetyl-D-glutamate. D-Glutamate + Acetyl-CoA <=> N-Acetyl-D-glutamate + CoA (R13096, EC 2.3.1.-). Catalysed by D-glutamate N-acetyltransferase: CDO87_13340.
* N-Acetyl-D-glutamate <=> N-Acetyl-L-glutamate (R13097, EC 5.1.1.25). Catalysed by L-Ala-D/L-Glu epimerase / N-acetyl-D-glutamate racemase: CDO87_13345.
* L-Glutamate <=> D-Glutamate (R00260, EC 5.1.1.3). Catalysed by glutamate racemase: murI (CDO87_00650).
* D-Phenylalanine => Phenylpyruvate. D-Phenylalanine + H2O + Quinone <=> Phenylpyruvate + Ammonia + Hydroquinone (R01374, EC 1.4.5.1). Catalysed by D-amino-acid dehydrogenase: CDO87_06080.
* D-Phenylalanine <=> Phenylpyruvate. D-Phenylalanine + 2-Oxoglutarate <=> Phenylpyruvate + D-Glutamate (R01582, EC 2.6.1.21). Catalysed by D-alanine transaminase: CDO87_13355.
* LL-2,6-Diaminoheptanedioate <=> meso-2,6-Diaminoheptanedioate (R02735, EC 5.1.1.7). Catalysed by diaminopimelate epimerase: CDO87_07420.
* meso-2,6-Diaminoheptanedioate => L-Lysine. meso-2,6-Diaminoheptanedioate <=> L-Lysine + CO2 (R00451, EC 4.1.1.20). Catalysed by diaminopimelate decarboxylase: lysA (CDO87_09815), CDO87_02605.
* D-Lysine => 6-Amino-2-oxohexanoate. D-Lysine + 2-Oxo acid <=> 6-Amino-2-oxohexanoate + D-Amino acid (R02851, EC 2.6.1.21). Catalysed by D-alanine transaminase: CDO87_13355.

Name of this pathway: D-Amino acid metabolism - Sagittula sp. P11
KEGG pathway sagu00470
Class: Metabolism > Metabolism of other amino acids
